Pathway: Pantothenate and CoA biosynthesis - Bifidobacterium animalis subsp. lactis AD011
KEGG pathway bla00770
Organism: Bifidobacterium animalis subsp. lactis AD011 (Prokaryotes > Bacteria > Actinomycetota > Bifidobacterium)
Projected from a reference pathway through KEGG orthologs, so not all of it need apply to this organism.
Class: Metabolism > Metabolism of cofactors and vitamins

Coenzyme A biosynthesis, pantothenate => CoA (module M00120, partly present):
1) Pantothenate => D-4'-Phosphopantothenate. ATP + Pantothenate <=> ADP + D-4'-Phosphopantothenate (R03018, EC 2.7.1.33). Catalysed by type III pantothenate kinase: coaX (BLA_1089).
2) D-4'-Phosphopantothenate => (R)-4'-Phosphopantothenoyl-L-cysteine. Reaction R04230 or R04231. No gene is listed for this step.
3) (R)-4'-Phosphopantothenoyl-L-cysteine => Pantetheine 4'-phosphate. Reaction R03269. No gene is listed for this step.
4) Pantetheine 4'-phosphate <=> Dephospho-CoA. ATP + Pantetheine 4'-phosphate <=> Diphosphate + Dephospho-CoA (R03035, EC 2.7.7.3). Catalysed by pantetheine-phosphate adenylyltransferase: coaD (BLA_0269).
5) Dephospho-CoA => CoA. ATP + Dephospho-CoA <=> ADP + CoA (R00130, EC 2.7.1.24). Catalysed by dephospho-CoA kinase: coaE (BLA_1497).

Further reactions:
2-Dehydropantoate <=> (R)-Pantoate. (R)-Pantoate + NADP+ <=> 2-Dehydropantoate + NADPH + H+ (R02472, EC 1.1.1.169). Catalysed by 2-dehydropantoate 2-reductase: panE (BLA_0851).
L-Valine <=> 3-Methyl-2-oxobutanoic acid. L-Valine + 2-Oxoglutarate <=> 3-Methyl-2-oxobutanoic acid + L-Glutamate (R01214, EC 2.6.1.42). Catalysed by branched-chain amino acid aminotransferase: ilvE (BLA_1413).
CoA + Apo-[acyl-carrier protein] => Acyl-carrier protein + Adenosine 3',5'-bisphosphate. CoA + Apo-[acyl-carrier protein] <=> Adenosine 3',5'-bisphosphate + Acyl-carrier protein (R01625, EC 2.7.8.7). Catalysed by holo-[acyl-carrier protein] synthase: BLA_0303.
Pyruvate => (S)-2-Acetolactate. (S)-2-Acetolactate + CO2 <=> 2 Pyruvate (R00226, EC 2.2.1.6). Catalysed by acetolactate synthase I/II/III large subunit: ilvB (BLA_0264); acetolactate synthase I/III small subunit: ilvN (BLA_0263).
(S)-2-Acetolactate => (R)-2,3-Dihydroxy-3-methylbutanoate. (R)-2,3-Dihydroxy-3-methylbutanoate + NADP+ <=> (S)-2-Acetolactate + NADPH + H+ (R04439, EC 1.1.1.86). Catalysed by ketol-acid reductoisomerase: ilvC (BLA_0138).
(R)-2,3-Dihydroxy-3-methylbutanoate => 3-Methyl-2-oxobutanoic acid. (R)-2,3-Dihydroxy-3-methylbutanoate <=> 3-Methyl-2-oxobutanoic acid + H2O (R04441, EC 4.2.1.9). Catalysed by dihydroxy-acid dehydratase: ilvD (BLA_1157).
Pantetheine => Pantetheine 4'-phosphate. ATP + Pantetheine <=> ADP + Pantetheine 4'-phosphate (R02971, EC 2.7.1.33). Catalysed by type III pantothenate kinase: coaX.
N-((R)-Pantothenoyl)-L-cysteine => (R)-4'-Phosphopantothenoyl-L-cysteine. ATP + N-((R)-Pantothenoyl)-L-cysteine <=> ADP + (R)-4'-Phosphopantothenoyl-L-cysteine (R04391, EC 2.7.1.33). Catalysed by type III pantothenate kinase: coaX.

Modules complete in this genome:
Valine/isoleucine biosynthesis, pyruvate => valine / 2-oxobutanoate => isoleucine (M00019)
